pyruvate fermentation to hexanol (engineered) in an organism or community that the file does not name
Subsystem of gapseq_com (YunliEricHsieh/IMIC), a genome-scale metabolic model of an organism or community that the file does not name. It holds 4 reactions and 8 genes.
The model file names no subsystems; reactions are grouped by the subsystem or pathway that their identifiers have in BiGG, VMH, KEGG or MetaCyc, so a group may be only a fragment of its pathway.

1. Acetyl-CoA:acetyl-CoA C-acetyltransferase (MNXR190494_c8)
   2 Acetyl-CoA-c0 -> Acetoacetyl-CoA-c0 + CoA-c0  (c 8)
   Genes: HLX50_09790

2. Acetyl-CoA:acetyl-CoA C-acetyltransferase (MNXR190494_c8_r)
   Acetoacetyl-CoA-c0 + CoA-c0 -> 2 Acetyl-CoA-c0  (c 8)
   Genes: HLX50_12885

3. butanoyl-CoA:acetyl-CoA C-butanoyltransferase (MNXR152737_c8)
   Acetyl-CoA-c0 + Butyryl-CoA-c0 -> 3-Oxohexanoyl-CoA-c0 + CoA-c0  (c 8)
   Genes: HLX50_02140 or HLX50_04245 or HLX50_07185 or HLX50_08315 or HLX50_16200

4. butanoyl-CoA:acetyl-CoA C-butanoyltransferase (MNXR152737_c8_r)
   3-Oxohexanoyl-CoA-c0 + CoA-c0 -> Acetyl-CoA-c0 + Butyryl-CoA-c0  (c 8)
   Genes: HLX50_04830